Lactobacillus acetotolerans strain BM-LA14527 (Tjmoutinho/Lactobacillus): Pyrimidine metabolism
Organism: Lactobacillus acetotolerans
35 reactions and 33 genes.
The model file names no subsystems; reactions are grouped by the subsystem or pathway that their identifiers have in BiGG, VMH, KEGG or MetaCyc, so a group may be only a fragment of its pathway.

reaction | equation | compartment | EC | gene rule | PMID
rxn00364_c: ATP:CMP phosphotransferase | ATP + CMP + H+ <-> ADP + CDP | cytosol | 2.7.4.14, 2.7.4.25 | 1600_._6_._peg_._518 | -
rxn01219_c: ATP:dCMP phosphotransferase | ATP + H+ + dCMP <-> ADP + dCDP | cytosol | 2.7.4.14, 2.7.4.25 | 1600_._6_._peg_._518 | -
rxn00717_c: Cytosine aminohydrolase | H2O + H+ + Cytosine -> NH3 + Uracil | cytosol | 3.5.4.1 | 1600_._6_._peg_._1322 or 1600_._6_._peg_._1597 | -
rxn00776_c: uracil hydro-lyase (adding D-ribose 5-phosphate;pseudouridine-5'-phosphate-forming) | Uracil + ribose-5-phosphate -> H2O + Pseudouridine 5'-phosphate | cytosol | 3.2.-.-, 4.2.1.70 | 1600_._6_._peg_._515 and 1600_._6_._peg_._562 | -
rxn00711_c: UMP:diphosphate phospho-alpha-D-ribosyltransferase | Uracil + PRPP -> PPi + H+ + UMP | cytosol | 2.4.2.9 | (1600_._6_._peg_._103 or 1600_._6_._peg_._78) and 1600_._6_._peg_._956 | -
rxn00713_c: GTP:uridine 5'-phosphotransferase | GTP + Uridine <-> GDP + H+ + UMP | cytosol | 2.7.1.48 | 1600_._6_._peg_._83 | -
rxn00119_c: ATP:UMP phosphotransferase | ATP + H+ + UMP <-> ADP + UDP | cytosol | 2.7.4.14, 2.7.4.22, 2.7.4.4 | 1600_._6_._peg_._291 or 1600_._6_._peg_._372 | -
rxn00709_c: ATP:uridine 5'-phosphotransferase | ATP + Uridine <-> ADP + H+ + UMP | cytosol | 2.7.1.48 | 1600_._6_._peg_._83 | -
rxn00715_c: ITP:uridine 5'-phosphotransferase | ITP + Uridine <-> H+ + IDP + UMP | cytosol | 2.7.1.48 | 1600_._6_._peg_._83 | -
rxn00707_c: ITP:cytidine 5'-phosphotransferase | ITP + Cytidine <-> CMP + H+ + IDP | cytosol | 2.7.1.48 | 1600_._6_._peg_._518 | -
rxn01366_c: Uridine:phosphate alpha-D-ribosyltransferase | Phosphate + Uridine <-> Uracil + Ribose 1-phosphate | cytosol | 2.4.2.2, 2.4.2.3 | 1600_._6_._peg_._337 or 1600_._6_._peg_._338 | -
rxn01217_c: dCMP aminohydrolase | H2O + H+ + dCMP -> NH3 + dUMP | cytosol | 3.5.4.12 | 1600_._6_._peg_._996 | -
rxn01518_c: ATP:deoxyuridine 5'-phosphotransferase | ATP + Deoxyuridine <-> ADP + H+ + dUMP | cytosol | 2.7.1.21 | 1600_._6_._peg_._951 | -
rxn01517_c: ATP:dUMP phosphotransferase | ATP + H+ + dUMP <-> ADP + dUDP | cytosol | 2.7.4.4, 2.7.4.9 | 1600_._6_._peg_._372 | -
rxn01520_c: 5,10-Methylenetetrahydrofolate:dUMP C-methyltransferase | 5-10-Methylenetetrahydrofolate + dUMP -> dTMP + Dihydrofolate | cytosol | 2.1.1.45 | 1600_._6_._peg_._925 | -
rxn01143_c: ATP:thymidine 5'-phosphotransferase | ATP + Thymidine <-> ADP + H+ + dTMP | cytosol | 2.7.1.21 | 1600_._6_._peg_._951 | -
rxn01513_c: ATP:dTMP phosphotransferase | ATP + H+ + dTMP <-> ADP + dTDP | cytosol | 2.7.4.12, 2.7.4.13, 2.7.4.9 | 1600_._6_._peg_._189 | -
rxn01362_c: Orotidine-5'-phosphate:diphosphate phospho-alpha-D-ribosyl-transferase | PRPP + Orotate -> PPi + H+ + Orotidylic acid | cytosol | 2.4.2.10 | 1600_._6_._peg_._106 | -
rxn00710_c: orotidine-5'-phosphate carboxy-lyase (UMP-forming) | H+ + Orotidylic acid -> CO2 + UMP | cytosol | 4.1.1.23 | 1600_._6_._peg_._105 | -
rxn01465_c: (S)-Dihydroorotate amidohydrolase | H2O + S-Dihydroorotate <-> H+ + N-Carbamoyl-L-aspartate | cytosol | 3.5.2.3 | 1600_._6_._peg_._101 | -
rxn00369_c: GTP:cytidine 5'-phosphotransferase | GTP + Cytidine <-> GDP + CMP + H+ | cytosol | 2.7.1.-, 2.7.1.48 | 1600_._6_._peg_._83 | -
rxn02762_c: 2',3'-Cyclic CMP 3'-nucleotidohydrolase | H2O + 2',3'-Cyclic CMP -> H+ + 3'-CMP | cytosol | 3.1.4.16 | 1600_._6_._peg_._504 | -
rxn02522_c: 2',3'-Cyclic UMP 3'-nucleotidohydrolase | H2O + 2',3'-Cyclic UMP -> H+ + 3'-UMP | cytosol | 3.1.4.16 | 1600_._6_._peg_._504 | -
rxn00412_c: UTP:L-glutamine amido-ligase (ADP-forming) | H2O + ATP + L-Glutamine + UTP -> ADP + Phosphate + L-Glutamate + CTP + 2 H+ | cytosol | 6.3.4.2 | 1600_._6_._peg_._635 | -
rxn00410_c: UTP:ammonia ligase(ADP-forming) | ATP + NH3 + UTP <-> ADP + Phosphate + CTP + 2 H+ | cytosol | 6.3.4.2 | 1600_._6_._peg_._635 | -
rxn05235_c: 2'-Deoxyuridine 5'-triphosphate:oxydized-thioredoxin 2'-oxidoreductase | CTP + trdrd -> H2O + dCTP + trdox | cytosol | 1.17.4.2 | - | -
rxn05289_c: NADPH:oxidized-thioredoxin oxidoreductase | NADPH + H+ + trdox <-> NADP + trdrd | cytosol | 1.6.4.5, 1.8.1.9 | 1600_._6_._peg_._143 or 1600_._6_._peg_._1536 | -
rxn01025_c: 5-Methylcytosine aminohydrolase | H2O + H+ + 5-Methylcytosine -> NH3 + Thymine | cytosol | 3.5.4.1 | 1600_._6_._peg_._1322 or 1600_._6_._peg_._1597 | -
rxn00414_c: hydrogen-carbonate:L-glutamine amido-ligase (ADP-forming, carbamate-phosphorylating) | H2O + 2 ATP + L-Glutamine + H2CO3 -> 2 ADP + Phosphate + L-Glutamate + 2 H+ + Carbamoylphosphate | cytosol | 6.3.5.5 | (1600_._6_._peg_._100 or 1600_._6_._peg_._561) and (1600_._6_._peg_._560 or 1600_._6_._peg_._99) | -
rxn01018_c: Carbamoyl-phosphate:L-aspartate carbamoyltransferase | L-Aspartate + Carbamoylphosphate -> Phosphate + H+ + N-Carbamoyl-L-aspartate | cytosol | 2.1.3.2 | 1600_._6_._peg_._102 or 1600_._6_._peg_._757 | -
rxn00365_c: ATP:cytidine 5'-phosphotransferase | ATP + Cytidine <-> ADP + CMP + H+ | cytosol | 2.7.1.-, 2.7.1.213, 2.7.1.48 | 1600_._6_._peg_._83 | -
rxn00368_c: UTP:cytidine 5'-phosphotransferase | UTP + Cytidine <-> UDP + CMP + H+ | cytosol | 2.7.1.48 | 1600_._6_._peg_._83 | -
rxn01800_c: Deoxycytidine aminohydrolase | H2O + H+ + Deoxycytidine -> NH3 + Deoxyuridine | cytosol | 3.5.4.14, 3.5.4.5 | 1600_._6_._peg_._380 | -
rxn01368_c: Cytidine aminohydrolase | H2O + H+ + Cytidine -> NH3 + Uridine | cytosol | 3.5.4.5 | 1600_._6_._peg_._380 | -
rxn01519_c: dUTP nucleotidohydrolase | H2O + dUTP -> PPi + 2 H+ + dUMP | cytosol | 3.6.1.19, 3.6.1.23 | 1600_._6_._peg_._1399 or 1600_._6_._peg_._1442 | -

Genes: 1600_._6_._peg_._518, 1600_._6_._peg_._105, 1600_._6_._peg_._1322, 1600_._6_._peg_._1597, 1600_._6_._peg_._996, 1600_._6_._peg_._106, 1600_._6_._peg_._101, 1600_._6_._peg_._83, 1600_._6_._peg_._504, 1600_._6_._peg_._951, 1600_._6_._peg_._515, 1600_._6_._peg_._562, 1600_._6_._peg_._103, 1600_._6_._peg_._78, 1600_._6_._peg_._956, 1600_._6_._peg_._635, 1600_._6_._peg_._102, 1600_._6_._peg_._757, 1600_._6_._peg_._100, 1600_._6_._peg_._561, 1600_._6_._peg_._560, 1600_._6_._peg_._99, 1600_._6_._peg_._337, 1600_._6_._peg_._338, 1600_._6_._peg_._372, 1600_._6_._peg_._380, 1600_._6_._peg_._291, 1600_._6_._peg_._1399, 1600_._6_._peg_._1442, 1600_._6_._peg_._189, 1600_._6_._peg_._143, 1600_._6_._peg_._1536, 1600_._6_._peg_._925